Exchange/demand reaction in Staphylococcus epidermidis NIHLM053
Subsystem of AGORA2 Staphylococcus epidermidis NIHLM053, a genome-scale metabolic model of Staphylococcus epidermidis NIHLM053, version 2.01. It holds 193 reactions and 122 genes.

1. Demand for ATP, Cytosolic (DM_atp_c_)
   ATP + H2O => ADP + H+ + phosphate  (cytosol)

2. DNA replication (dreplication)
   => DNA replication  (cytosol)
   Genes: HMPREF9988_RS08940 and unknown gene and HMPREF9988_RS11850 and HMPREF9988_RS00655 and HMPREF9988_RS09640 and HMPREF9988_RS08945 and (HMPREF9988_RS10730 or WP_002496932.1 or WP_002447777.1 or HMPREF9988_RS08365 or WP_002497117.1 or HMPREF9988_RS10105) and (WP_002496862.1 or HMPREF9988_RS04280) and HMPREF9988_RS09280 and HMPREF9988_RS08610 and HMPREF9988_RS04275 and HMPREF9988_RS09550 and HMPREF9988_RS00170 and unknown gene and HMPREF9988_RS03660 and (WP_002496907.1 or HMPREF9988_RS08630) and HMPREF9988_RS03565 and unknown gene and (HMPREF9988_RS01965 or WP_002496234.1) and (WP_002496888.1 or HMPREF9988_RS04615) and (WP_002447642.1 or HMPREF9988_RS08625) and HMPREF9988_RS08605 and HMPREF9988_RS11065

3. Protein biosynthesis (pbiosynthesis)
   => Protein biosynthesis  (cytosol)
   Genes: HMPREF9988_RS08370 and (HMPREF9988_RS04555 or HMPREF9988_RS09185 or HMPREF9988_RS02310) and HMPREF9988_RS04960 and HMPREF9988_RS10300 and HMPREF9988_RS00480 and HMPREF9988_RS02280 and HMPREF9988_RS09530 and (HMPREF9988_RS11975 or WP_002497195.1) and HMPREF9988_RS10230 and HMPREF9988_RS10845 and unknown gene and HMPREF9988_RS03625 and HMPREF9988_RS08915 and HMPREF9988_RS09525 and HMPREF9988_RS10340 and HMPREF9988_RS08925 and HMPREF9988_RS10275 and HMPREF9988_RS10265 and HMPREF9988_RS10320 and HMPREF9988_RS00470 and HMPREF9988_RS09720 and HMPREF9988_RS08600 and HMPREF9988_RS01935 and HMPREF9988_RS10310 and HMPREF9988_RS01825 and HMPREF9988_RS03710 and HMPREF9988_RS10350 and HMPREF9988_RS02335 and HMPREF9988_RS03480 and (HMPREF9988_RS00640 or WP_002446256.1) and unknown genes and HMPREF9988_RS11880 and HMPREF9988_RS09545 and HMPREF9988_RS01275 and HMPREF9988_RS05530 and HMPREF9988_RS10270 and HMPREF9988_RS10345 and HMPREF9988_RS10255 and HMPREF9988_RS10225 and HMPREF9988_RS05545 and HMPREF9988_RS02345 and HMPREF9988_RS10285 and HMPREF9988_RS08675 and HMPREF9988_RS10305 and HMPREF9988_RS00755 and HMPREF9988_RS02285 and HMPREF9988_RS06315 and HMPREF9988_RS10290 and HMPREF9988_RS08360 and HMPREF9988_RS10250 and HMPREF9988_RS02290 and HMPREF9988_RS10185 and HMPREF9988_RS08640 and HMPREF9988_RS10325 and HMPREF9988_RS10220 and HMPREF9988_RS08920 and HMPREF9988_RS10330 and HMPREF9988_RS03640 and (HMPREF9988_RS09190 or HMPREF9988_RS10280) and HMPREF9988_RS02250 and HMPREF9988_RS07825 and HMPREF9988_RS10335 and HMPREF9988_RS11395 and HMPREF9988_RS02255 and HMPREF9988_RS10315 and HMPREF9988_RS10260 and HMPREF9988_RS00400 and HMPREF9988_RS04680 and (HMPREF9988_RS00395 or HMPREF9988_RS11250) and HMPREF9988_RS10180 and HMPREF9988_RS10295 and HMPREF9988_RS05550 and HMPREF9988_RS10210 and HMPREF9988_RS11200 and HMPREF9988_RS00525 and unknown gene

4. RNA transcription (rtranscription)
   => RNA transcription  (cytosol)
   Genes: HMPREF9988_RS01885 and HMPREF9988_RS04610 and (rnpA [WP_001832522.1] or HMPREF9988_RS08595) and HMPREF9988_RS10215 and HMPREF9988_RS02265 and HMPREF9988_RS02270 and HMPREF9988_RS03495 and HMPREF9988_RS08705 and HMPREF9988_RS08710 and HMPREF9988_RS03630 and (WP_032603019.1 or HMPREF9988_RS03665) and unknown genes

Boundary reactions, cytosol, leaves the system: 4-Hydroxy-benzyl alcohol; 5-deoxyribose; 5-Methylthio-D-ribose; S-Adenosyl-4-methylthio-2-oxobutanoate; glycolaldehyde; Sodium; Biotin; 5-Deoxyadenosine; teichuronic acid (GlcA + GalNac, 45 repeating unit); [ThiS protein].

Boundary reactions, cytosol, both ways: 4,5-dihydroxy-2,3-pentanedione; Produced biomass; Peptidoglycan polymer (n-1 subunits); Sulfur; Thiocarboxy-[ThiS protein].

Boundary reactions, extracellular space, both ways: 2-Oxobutanoate; 4-Aminobenzoate; 4-Amino-5-hydroxymethyl-2-methylpyrimidine; 5-Aminosalicylic Acid (Mesalamine); 7-Aminoclonazepam; chenodeoxycholate; Acetate; N-Acetyl-5-Aminosalicylic Acid; Acetaldehyde; N-acetyl-D-glucosamine; N-Acetylisoniazid; (R)-Acetoin; Adenine; Adenosine; Adenosylcobalamin; 2-Oxoglutarate; D-alanine; L-alanine; L-alanyl-L-aspartate; L-alanyl-L-glutamine; L-alanyl-L-glutamate; L-alanylglycine; L-alanyl-L-histidine; L-alanyl-L-leucine; L-alanyl-L-threonine; 7-Amino Nitrozepam; Arbutin; L-arginine; Arsenobetaine; arsenite; arsenate; L-aspartate; Biotin; benzoate; Benzamide; calcium(2+); Cadmium; L-cysteinylglycine; Chloramphenicol; Choline; Cholate; Choline sulfate; Citrate; Chloride; Carbon dioxide; Co2+; L-Carnitine; crotonobetaine; Cu2+; L-cysteine; Cytidine; Clonazepam; 2-deoxyadenosine; deoxycholic acid; Deoxycytidine; Dextrin; Gemcitabine; 2,2-Difluorodeoxyuridine; glycochenodeoxycholate; Deoxyguanosine; Diacetyl; Deoxyinosine; 2-deoxy-D-ribose; Deoxyuridine; Ethanol; Fe2+; Fe3+; Ferrichrome; Folate; Formate; D-Fructose; Fumarate; galactitol; D-Glucosamine; gamma-butyrobetaine; glycolaldehyde; glycocholate; D-glucose; D-gluconate; L-glutamine; L-glutamate; Glycine; Glycyl-L-asparagine; Glycyl-L-aspartate; glycine betaine; Glycerol; Glycerol 3-phosphate; Gly-Cys; Glycyl-L-glutamine; Glycyl-L-glutamate; Glycylleucine; Glycyl-L-methionine; Glycylphenylalanine; Glycylproline; Glycyl-L-tyrosine; proton; Water; Hg2+; L-histidine; Hypoxanthine; L-isoleucine; Inosine; Isoniazid; potassium; D-lactate; L-lactate; Lactose; L-leucine; L-lysine; L-malate; Maltose; D-Mannose; methanol; D-Methionine; L-methionine; L-methionyl-L-alanine; L-methionine-R-sulfoxide; L-Methionine Sulfoxide; magnesium; Mn2+; D-Mannitol; Menaquinone 7; Menaquinone 8; Sodium; Nicotinate; Nicotinamide; Nitrosochloramphenicol; Ammonium; NMN; Nitrite; Nitrate; Nitrazepam, Benzalin, Neozepam; O2; Ornithine; oxalate(2-); Lead; L-phenylalanine; Protoheme; hydrogenphosphate; Pimelate; (R)-Pantothenate; Diphosphate; L-proline; Putrescine; Pyridoxal; R406; R788 (Fostamatinib); D-ribose; Riboflavin; Salicin.

Boundary reactions, extracellular space, both ways: D-glucitol; D-serine; L-serine; Siroheme; sulfate; Spermidine; Succinate; Sucrose; Taurine; taurocholate; taurochenodeoxycholate; Taurodeoxycholic acid; Thiamin; L-threonine; Thymidine; Trehalose; L-tryptophan; L-tyrosine; uracil; Urea; Uridine; L-valine; Xanthine; Zinc.

Genes: HMPREF9988_RS08940, HMPREF9988_RS11850, HMPREF9988_RS00655, HMPREF9988_RS09640, HMPREF9988_RS08945, HMPREF9988_RS10730, WP_002496932.1, WP_002447777.1, HMPREF9988_RS08365, WP_002497117.1, HMPREF9988_RS10105, WP_002496862.1, HMPREF9988_RS04280, HMPREF9988_RS09280, HMPREF9988_RS08610, HMPREF9988_RS04275, HMPREF9988_RS09550, HMPREF9988_RS00170, HMPREF9988_RS03660, WP_002496907.1, HMPREF9988_RS08630, HMPREF9988_RS03565, HMPREF9988_RS01965, WP_002496234.1, WP_002496888.1, HMPREF9988_RS04615, WP_002447642.1, HMPREF9988_RS08625, HMPREF9988_RS08605, HMPREF9988_RS11065, HMPREF9988_RS08370, HMPREF9988_RS04555, HMPREF9988_RS09185, HMPREF9988_RS02310, HMPREF9988_RS04960, HMPREF9988_RS10300, HMPREF9988_RS00480, HMPREF9988_RS02280, HMPREF9988_RS09530, HMPREF9988_RS11975, WP_002497195.1, HMPREF9988_RS10230, HMPREF9988_RS10845, HMPREF9988_RS03625, HMPREF9988_RS08915, HMPREF9988_RS09525, HMPREF9988_RS10340, HMPREF9988_RS08925, HMPREF9988_RS10275, HMPREF9988_RS10265, HMPREF9988_RS10320, HMPREF9988_RS00470, HMPREF9988_RS09720, HMPREF9988_RS08600, HMPREF9988_RS01935, HMPREF9988_RS10310, HMPREF9988_RS01825, HMPREF9988_RS03710, HMPREF9988_RS10350, HMPREF9988_RS02335, HMPREF9988_RS03480, HMPREF9988_RS00640, WP_002446256.1, HMPREF9988_RS11880, HMPREF9988_RS09545, HMPREF9988_RS01275, HMPREF9988_RS05530, HMPREF9988_RS10270, HMPREF9988_RS10345, HMPREF9988_RS10255, HMPREF9988_RS10225, HMPREF9988_RS05545, HMPREF9988_RS02345, HMPREF9988_RS10285, HMPREF9988_RS08675, HMPREF9988_RS10305, HMPREF9988_RS00755, HMPREF9988_RS02285, HMPREF9988_RS06315, HMPREF9988_RS10290, HMPREF9988_RS08360, HMPREF9988_RS10250, HMPREF9988_RS02290, HMPREF9988_RS10185, HMPREF9988_RS08640, HMPREF9988_RS10325, HMPREF9988_RS10220, HMPREF9988_RS08920, HMPREF9988_RS10330, HMPREF9988_RS03640, HMPREF9988_RS09190, HMPREF9988_RS10280, HMPREF9988_RS02250, HMPREF9988_RS07825, HMPREF9988_RS10335, HMPREF9988_RS11395, HMPREF9988_RS02255, HMPREF9988_RS10315, HMPREF9988_RS10260, HMPREF9988_RS00400, HMPREF9988_RS04680, HMPREF9988_RS00395, HMPREF9988_RS11250, HMPREF9988_RS10180, HMPREF9988_RS10295, HMPREF9988_RS05550, HMPREF9988_RS10210, HMPREF9988_RS11200, HMPREF9988_RS00525, HMPREF9988_RS01885, HMPREF9988_RS04610, rnpA, HMPREF9988_RS08595, HMPREF9988_RS10215, HMPREF9988_RS02265, HMPREF9988_RS02270, HMPREF9988_RS03495, HMPREF9988_RS08705, HMPREF9988_RS08710, HMPREF9988_RS03630, WP_032603019.1, HMPREF9988_RS03665